Arginine and proline metabolism in an organism or community that the file does not name
Subsystem of SRR9206120.asm1 (Gibbons-Lab/2021_microbiome_course_data), a genome-scale metabolic model of an organism or community that the file does not name. It holds 30 reactions and 20 genes.
The model file names no subsystems; reactions are grouped by the subsystem or pathway that their identifiers have in BiGG, VMH, KEGG or MetaCyc, so a group may be only a fragment of its pathway.

1. 4-aminobutyrate transaminase (ABTA), EC 2.6.1.19
   4-Aminobutanoate + 2-Oxoglutarate -> L-Glutamate + Succinic semialdehyde  (cytosol)
   Genes: k141_7_38

2. Acetylornithine transaminase (ACOTA), EC 2.6.1.11
   N2-Acetyl-L-ornithine + 2-Oxoglutarate <-> N-Acetyl-L-glutamate 5-semialdehyde + L-Glutamate  (cytosol)
   Genes: k141_7_38

3. N-acetyl-g-glutamyl-phosphate reductase (AGPR), EC 1.2.1.38
   N-Acetyl-L-glutamate 5-semialdehyde + Nicotinamide adenine dinucleotide phosphate + Phosphate <-> N-Acetyl-L-glutamyl 5-phosphate + H+ + Nicotinamide adenine dinucleotide phosphate - reduced  (cytosol)
   Genes: k141_7_37

4. N-acetylornithine deacetylase (NACODA)
   N-Acetyl-L-glutamate 5-semialdehyde + H2O -> Acetate + L-Glutamate 5-semialdehyde  (cytosol)
   Genes: k141_28_26

5. L-glutamate 5-semialdehyde dehydratase (spontaneous) (G5SADs)
   L-Glutamate 5-semialdehyde -> 1-Pyrroline-5-carboxylate + H2O + H+  (cytosol)
   Genes: none (spontaneous)

6. Pyrroline-5-carboxylate reductase (P5CR), EC 1.5.1.2
   1-Pyrroline-5-carboxylate + 2 H+ + Nicotinamide adenine dinucleotide phosphate - reduced -> Nicotinamide adenine dinucleotide phosphate + L-Proline  (cytosol)
   Genes: k141_78_10 or k141_7_39

7. Pyrroline-5-carboxylate reductase(nadh) (P5CRx), EC 1.5.1.2, 1.5.99.8
   1-Pyrroline-5-carboxylate + 2 H+ + Nicotinamide adenine dinucleotide - reduced -> Nicotinamide adenine dinucleotide + L-Proline  (cytosol)
   Genes: k141_78_10 or k141_7_39

8. Ornithine transaminase (ORNTA), EC 2.6.1.13
   2-Oxoglutarate + Ornithine <-> L-Glutamate 5-semialdehyde + L-Glutamate  (cytosol)
   Genes: k141_7_38

9. Glutamate 5-kinase (GLU5K), EC 2.7.2.11
   ATP + L-Glutamate -> ADP + L-Glutamate 5-phosphate  (cytosol)
   Genes: k141_105_33 or k141_105_34

10. Glutamate-5-semialdehyde dehydrogenase (G5SD), EC 1.2.1.41
   L-Glutamate 5-phosphate + H+ + Nicotinamide adenine dinucleotide phosphate - reduced -> L-Glutamate 5-semialdehyde + Nicotinamide adenine dinucleotide phosphate + Phosphate  (cytosol)
   Genes: k141_105_34

11. Glutamate 5 semialdehyde dehydrogenase (G5SD2), EC 1.2.1.41
   L-Glutamate 5-phosphate + H+ + Nicotinamide adenine dinucleotide - reduced -> L-Glutamate 5-semialdehyde + Nicotinamide adenine dinucleotide + Phosphate  (cytosol)
   Genes: k141_105_34

12. Acetylglutamate kinase (ACGK), EC 2.7.2.8
   N-Acetyl-L-glutamate + ATP -> N-Acetyl-L-glutamyl 5-phosphate + ADP  (cytosol)
   Genes: k141_87_23

13. Acetylornithine deacetylase (ACODA), EC 3.5.1.14, 3.5.1.16
   N2-Acetyl-L-ornithine + H2O -> Acetate + Ornithine  (cytosol)
   Genes: k141_28_26

14. Ornithine carbamoyltransferase (OCBT), EC 2.1.3.3
   Carbamoyl phosphate + Ornithine <-> L-Citrulline + H+ + Phosphate  (cytosol)
   Genes: k141_105_35

15. Argininosuccinate synthase (ARGSS), EC 6.3.4.5
   L-Aspartate + ATP + L-Citrulline -> AMP + N(omega)-(L-Arginino)succinate + H+ + Diphosphate  (cytosol)
   Genes: k141_105_19 or k141_7_36

16. Argininosuccinate lyase (ARGSL), EC 4.3.2.1
   N(omega)-(L-Arginino)succinate <-> L-Arginine + Fumarate  (cytosol)
   Genes: k141_105_19

17. Arginine decarboxylase (ARGDC), EC 4.1.1.19
   L-Arginine + H+ -> Agmatine + CO2  (cytosol)
   Genes: k141_87_24

18. L Arginine pyruvate transaminase (ARUH), EC 2.6.1.84
   L-Arginine + Pyruvate <-> 2-Oxoarginine + L-Alanine  (cytosol)
   Genes: k141_87_43

19. Aminopeptidase (pro-gly) (AMPTASEPG)
   H2O + L-Prolinylglycine -> Glycine + L-Proline  (cytosol)
   Genes: k141_25_12 or k141_84_98

20. Arginine decarboxylase (ARGDCpp), EC 4.1.1.19
   L-Arginine + H+ -> Agmatine + CO2  (periplasm)
   Genes: k141_87_24

21. Carbamoyl-phosphate synthase (glutamine-hydrolysing) (CBPS), EC 6.3.5.5
   2 ATP + L-Glutamine + H2O + Bicarbonate -> 2 ADP + Carbamoyl phosphate + L-Glutamate + 2 H+ + Phosphate  (cytosol)
   Genes: k141_55_51 or k141_55_52 or (k141_47_35 and k141_55_52) or (k141_55_51 and k141_55_52)

22. L hydroxyproline reductase  NAD (HPROa), EC 1.5.1.12, 1.5.1.2
   L 1 Pyrroline 3 hydroxy 5 carboxylate + 2 H+ + Nicotinamide adenine dinucleotide - reduced -> Trans 4 Hydroxy L proline + Nicotinamide adenine dinucleotide  (cytosol)
   Genes: k141_78_10

23. L hydroxyproline reductase  NADP (HPROb), EC 1.5.1.12, 1.5.1.2
   L 1 Pyrroline 3 hydroxy 5 carboxylate + 2 H+ + Nicotinamide adenine dinucleotide phosphate - reduced <-> Trans 4 Hydroxy L proline + Nicotinamide adenine dinucleotide phosphate  (cytosol)
   Genes: k141_78_10

24. 5-methylthioribose kinase (MTRK), EC 2.7.1.100
   5-Methylthio-D-ribose + ATP -> 5-Methylthio-5-deoxy-D-ribose 1-phosphate + ADP + H+  (cytosol)

25. 5-methylthioribose-1-phosphate isomerase (MTRI), EC 5.3.1.23
   5-Methylthio-5-deoxy-D-ribose 1-phosphate <-> 5-Methylthio-5-deoxy-D-ribulose 1-phosphate  (cytosol)

26. 5-Methylthio-5-deoxy-D-ribulose 1-phosphate dehydratase (MDRPD), EC 4.2.1.109
   5-Methylthio-5-deoxy-D-ribulose 1-phosphate -> 2,3-diketo-5-methylthio-1-phosphopentane + H2O  (cytosol)

27. PY5CCR
   L 1 Pyrroline 3 hydroxy 5 carboxylate + Nicotinamide adenine dinucleotide - reduced + 2 H+ -> Trans 4 Hydroxy L proline + Nicotinamide adenine dinucleotide  (cytosol)
   Genes: k141_78_10

28. PY5CCR2
   L 1 Pyrroline 3 hydroxy 5 carboxylate + Nicotinamide adenine dinucleotide phosphate - reduced + 2 H+ -> Trans 4 Hydroxy L proline + Nicotinamide adenine dinucleotide phosphate  (cytosol)
   Genes: k141_78_10

29. PY5CDHE
   L 1 Pyrroline 3 hydroxy 5 carboxylate + 2 H2O + Nicotinamide adenine dinucleotide phosphate -> L erythro 4 Hydroxyglutamate + H+ + Nicotinamide adenine dinucleotide phosphate - reduced  (cytosol)

30. L erythro 4 Hydroxyglutamate2 oxoglutarate aminotransferase (EHGLAT), EC 2.6.1.23
   2-Oxoglutarate + L erythro 4 Hydroxyglutamate -> 4 Hydroxy 2 oxoglutarate + L-Glutamate  (cytosol)
   Genes: k141_45_11 or k141_63_14

Genes: k141_7_38, k141_87_23, k141_28_26, k141_7_37, k141_25_12, k141_84_98, k141_87_24, k141_105_19, k141_7_36, k141_87_43, k141_55_51, k141_55_52, k141_47_35, k141_45_11, k141_63_14, k141_105_34, k141_105_33, k141_78_10, k141_105_35, k141_7_39